Path2Models BMID000000142793: Biosynthesis of siderophore group nonribosomal peptides
Organism: Propionibacterium acnes C1
1 reaction and 2 genes.
The model assigns no subsystems; reactions are grouped by the KEGG pathway of their KEGG reaction, so a group may be only a fragment of its pathway. Arrows are two-way because the pipeline did not curate directions.

1. chorismate hydroxymutase, EC 5.4.4.2, 5.4.99.6
   chorismate(2-) <-> isochorismate(2-)  (intracellular)
   Genes: PAC1_04770 or PAC1_09905